# Fatty acid biosynthesis - Bacillus amyloliquefaciens DSM 7
KEGG pathway bao00061
Organism: Bacillus amyloliquefaciens DSM 7 (Prokaryotes > Bacteria > Bacilli > Bacillus)
Derived from the reference map by orthology, which does not show that the pathway is active here.
Class: Metabolism > Lipid metabolism

Fatty acid biosynthesis, elongation (module M00083, complete in this genome):
1. Acetyl-[acyl-carrier protein] + Malonyl-[acyl-carrier protein] => Acetoacetyl-[acp]. Acetyl-[acyl-carrier protein] + Malonyl-[acyl-carrier protein] <=> Acetoacetyl-[acp] + CO2 + Acyl-carrier protein (R04355, EC 2.3.1.179). Catalysed by 3-oxoacyl-[acyl-carrier-protein] synthase II: RBAM_006010 (BAMF_0500), fabF (BAMF_1207).
2. Acetoacetyl-[acp] <=> (3R)-3-Hydroxybutanoyl-[acyl-carrier protein]. (3R)-3-Hydroxybutanoyl-[acyl-carrier protein] + NADP+ <=> Acetoacetyl-[acp] + NADPH + H+ (R04533, EC 1.1.1.100). Catalysed by 3-oxoacyl-[acyl-carrier protein] reductase: fabG1 (BAMF_1663), ymfI (BAMF_1760), fabG3 (BAMF_2475), ytkK (BAMF_2734).
3. (3R)-3-Hydroxybutanoyl-[acyl-carrier protein] <=> But-2-enoyl-[acyl-carrier protein]. (3R)-3-Hydroxybutanoyl-[acyl-carrier protein] <=> But-2-enoyl-[acyl-carrier protein] + H2O (R04428, EC 4.2.1.59). Catalysed by 3-hydroxyacyl-[acyl-carrier-protein] dehydratase: fabZ (BAMF_3480).
4. But-2-enoyl-[acyl-carrier protein] <=> Butyryl-[acp]. Butyryl-[acp] + NAD+ <=> But-2-enoyl-[acyl-carrier protein] + NADH + H+ (R04429, EC 1.3.1.9). Catalysed by enoyl-[acyl-carrier protein] reductase I: fabI (BAMF_1246). Alternatively: Butyryl-[acp] + NADP+ <=> But-2-enoyl-[acyl-carrier protein] + NADPH + H+ (R04430, EC 1.3.1.10, 1.3.1.104). Catalysed by enoyl-[acyl-carrier protein] reductase I: fabI; enoyl-[acyl-carrier protein] reductase III: fabL (BAMF_0873).
5. Butyryl-[acp] + Malonyl-[acyl-carrier protein] => 3-Oxohexanoyl-[acp]. Butyryl-[acp] + Malonyl-[acyl-carrier protein] <=> 3-Oxohexanoyl-[acp] + CO2 + Acyl-carrier protein (R04952, EC 2.3.1.179). Catalysed by 3-oxoacyl-[acyl-carrier-protein] synthase II: RBAM_006010, fabF.
6. 3-Oxohexanoyl-[acp] <=> (3R)-3-Hydroxyhexanoyl-[acyl-carrier protein]. (3R)-3-Hydroxyhexanoyl-[acyl-carrier protein] + NADP+ <=> 3-Oxohexanoyl-[acp] + NADPH + H+ (R04953, EC 1.1.1.100). Catalysed by 3-oxoacyl-[acyl-carrier protein] reductase: fabG1, ymfI, fabG3, ytkK.
7. (3R)-3-Hydroxyhexanoyl-[acyl-carrier protein] <=> trans-Hex-2-enoyl-[acp]. (3R)-3-Hydroxyhexanoyl-[acyl-carrier protein] <=> trans-Hex-2-enoyl-[acp] + H2O (R04954, EC 4.2.1.59). Catalysed by 3-hydroxyacyl-[acyl-carrier-protein] dehydratase: fabZ.
8. trans-Hex-2-enoyl-[acp] <=> Hexanoyl-[acp]. Hexanoyl-[acp] + NAD+ <=> trans-Hex-2-enoyl-[acp] + NADH + H+ (R04955, EC 1.3.1.9). Catalysed by enoyl-[acyl-carrier protein] reductase I: fabI. Alternatively: Hexanoyl-[acp] + NADP+ <=> trans-Hex-2-enoyl-[acp] + NADPH + H+ (R04956, EC 1.3.1.10, 1.3.1.104). Catalysed by enoyl-[acyl-carrier protein] reductase I: fabI; enoyl-[acyl-carrier protein] reductase III: fabL.
9. Hexanoyl-[acp] + Malonyl-[acyl-carrier protein] => 3-Oxooctanoyl-[acp]. Hexanoyl-[acp] + Malonyl-[acyl-carrier protein] <=> 3-Oxooctanoyl-[acp] + CO2 + Acyl-carrier protein (R04957, EC 2.3.1.179). Catalysed by 3-oxoacyl-[acyl-carrier-protein] synthase II: RBAM_006010, fabF.
10. 3-Oxooctanoyl-[acp] <=> (3R)-3-Hydroxyoctanoyl-[acyl-carrier protein]. (3R)-3-Hydroxyoctanoyl-[acyl-carrier protein] + NADP+ <=> 3-Oxooctanoyl-[acp] + NADPH + H+ (R04536, EC 1.1.1.100). Catalysed by 3-oxoacyl-[acyl-carrier protein] reductase: fabG1, ymfI, fabG3, ytkK.
11. (3R)-3-Hydroxyoctanoyl-[acyl-carrier protein] <=> trans-Oct-2-enoyl-[acp]. (3R)-3-Hydroxyoctanoyl-[acyl-carrier protein] <=> trans-Oct-2-enoyl-[acp] + H2O (R04537, EC 4.2.1.59). Catalysed by 3-hydroxyacyl-[acyl-carrier-protein] dehydratase: fabZ.
12. trans-Oct-2-enoyl-[acp] <=> Octanoyl-[acp]. Octanoyl-[acp] + NAD+ <=> trans-Oct-2-enoyl-[acp] + NADH + H+ (R04958, EC 1.3.1.9). Catalysed by enoyl-[acyl-carrier protein] reductase I: fabI. Alternatively: Octanoyl-[acp] + NADP+ <=> trans-Oct-2-enoyl-[acp] + NADPH + H+ (R04959, EC 1.3.1.10, 1.3.1.104). Catalysed by enoyl-[acyl-carrier protein] reductase I: fabI; enoyl-[acyl-carrier protein] reductase III: fabL.
13. Octanoyl-[acp] + Malonyl-[acyl-carrier protein] => 3-Oxodecanoyl-[acp]. Octanoyl-[acp] + Malonyl-[acyl-carrier protein] <=> 3-Oxodecanoyl-[acp] + CO2 + Acyl-carrier protein (R04960, EC 2.3.1.179). Catalysed by 3-oxoacyl-[acyl-carrier-protein] synthase II: RBAM_006010, fabF.
14. 3-Oxodecanoyl-[acp] <=> (3R)-3-Hydroxydecanoyl-[acyl-carrier protein]. (3R)-3-Hydroxydecanoyl-[acyl-carrier protein] + NADP+ <=> 3-Oxodecanoyl-[acp] + NADPH (R04534, EC 1.1.1.100). Catalysed by 3-oxoacyl-[acyl-carrier protein] reductase: fabG1, ymfI, fabG3, ytkK.
15. (3R)-3-Hydroxydecanoyl-[acyl-carrier protein] <=> trans-Dec-2-enoyl-[acp]. (3R)-3-Hydroxydecanoyl-[acyl-carrier protein] <=> trans-Dec-2-enoyl-[acp] + H2O (R04535, EC 4.2.1.59). Catalysed by 3-hydroxyacyl-[acyl-carrier-protein] dehydratase: fabZ.
16. trans-Dec-2-enoyl-[acp] <=> Decanoyl-[acp]. Decanoyl-[acp] + NAD+ <=> trans-Dec-2-enoyl-[acp] + NADH + H+ (R04961, EC 1.3.1.9). Catalysed by enoyl-[acyl-carrier protein] reductase I: fabI. Alternatively: Decanoyl-[acp] + NADP+ <=> trans-Dec-2-enoyl-[acp] + NADPH + H+ (R04962, EC 1.3.1.10, 1.3.1.104). Catalysed by enoyl-[acyl-carrier protein] reductase I: fabI; enoyl-[acyl-carrier protein] reductase III: fabL.
17. Decanoyl-[acp] + Malonyl-[acyl-carrier protein] => 3-Oxododecanoyl-[acp]. Decanoyl-[acp] + Malonyl-[acyl-carrier protein] <=> 3-Oxododecanoyl-[acp] + CO2 + Acyl-carrier protein (R04963, EC 2.3.1.179). Catalysed by 3-oxoacyl-[acyl-carrier-protein] synthase II: RBAM_006010, fabF.
18. 3-Oxododecanoyl-[acp] <=> (3R)-3-Hydroxydodecanoyl-[acyl-carrier protein]. (3R)-3-Hydroxydodecanoyl-[acyl-carrier protein] + NADP+ <=> 3-Oxododecanoyl-[acp] + NADPH + H+ (R04964, EC 1.1.1.100). Catalysed by 3-oxoacyl-[acyl-carrier protein] reductase: fabG1, ymfI, fabG3, ytkK.
19. (3R)-3-Hydroxydodecanoyl-[acyl-carrier protein] <=> trans-Dodec-2-enoyl-[acp]. (3R)-3-Hydroxydodecanoyl-[acyl-carrier protein] <=> trans-Dodec-2-enoyl-[acp] + H2O (R04965, EC 4.2.1.59). Catalysed by 3-hydroxyacyl-[acyl-carrier-protein] dehydratase: fabZ.
20. trans-Dodec-2-enoyl-[acp] <=> Dodecanoyl-[acyl-carrier protein]. Dodecanoyl-[acyl-carrier protein] + NAD+ <=> trans-Dodec-2-enoyl-[acp] + NADH + H+ (R04724, EC 1.3.1.9). Catalysed by enoyl-[acyl-carrier protein] reductase I: fabI. Alternatively: Dodecanoyl-[acyl-carrier protein] + NADP+ <=> trans-Dodec-2-enoyl-[acp] + NADPH + H+ (R04725, EC 1.3.1.10, 1.3.1.104). Catalysed by enoyl-[acyl-carrier protein] reductase I: fabI; enoyl-[acyl-carrier protein] reductase III: fabL.
21. Dodecanoyl-[acyl-carrier protein] + Malonyl-[acyl-carrier protein] => 3-Oxotetradecanoyl-[acp]. Dodecanoyl-[acyl-carrier protein] + Malonyl-[acyl-carrier protein] <=> 3-Oxotetradecanoyl-[acp] + CO2 + Acyl-carrier protein (R04726, EC 2.3.1.179). Catalysed by 3-oxoacyl-[acyl-carrier-protein] synthase II: RBAM_006010, fabF.
22. 3-Oxotetradecanoyl-[acp] <=> (3R)-3-Hydroxytetradecanoyl-[acyl-carrier protein]. (3R)-3-Hydroxytetradecanoyl-[acyl-carrier protein] + NADP+ <=> 3-Oxotetradecanoyl-[acp] + NADPH + H+ (R04566, EC 1.1.1.100). Catalysed by 3-oxoacyl-[acyl-carrier protein] reductase: fabG1, ymfI, fabG3, ytkK.
23. (3R)-3-Hydroxytetradecanoyl-[acyl-carrier protein] <=> trans-Tetradec-2-enoyl-[acp]. (3R)-3-Hydroxytetradecanoyl-[acyl-carrier protein] <=> trans-Tetradec-2-enoyl-[acp] + H2O (R04568, EC 4.2.1.59). Catalysed by 3-hydroxyacyl-[acyl-carrier-protein] dehydratase: fabZ.
24. trans-Tetradec-2-enoyl-[acp] <=> Tetradecanoyl-[acp]. Tetradecanoyl-[acp] + NAD+ <=> trans-Tetradec-2-enoyl-[acp] + NADH + H+ (R04966, EC 1.3.1.9). Catalysed by enoyl-[acyl-carrier protein] reductase I: fabI. Alternatively: Tetradecanoyl-[acp] + NADP+ <=> trans-Tetradec-2-enoyl-[acp] + NADPH + H+ (R04967, EC 1.3.1.10, 1.3.1.104). Catalysed by enoyl-[acyl-carrier protein] reductase I: fabI; enoyl-[acyl-carrier protein] reductase III: fabL.
25. Tetradecanoyl-[acp] + Malonyl-[acyl-carrier protein] => 3-Oxohexadecanoyl-[acp]. Tetradecanoyl-[acp] + Malonyl-[acyl-carrier protein] <=> 3-Oxohexadecanoyl-[acp] + CO2 + Acyl-carrier protein (R04968, EC 2.3.1.179). Catalysed by 3-oxoacyl-[acyl-carrier-protein] synthase II: RBAM_006010, fabF.
26. 3-Oxohexadecanoyl-[acp] <=> (3R)-3-Hydroxypalmitoyl-[acyl-carrier protein]. (3R)-3-Hydroxypalmitoyl-[acyl-carrier protein] + NADP+ <=> 3-Oxohexadecanoyl-[acp] + NADPH + H+ (R04543, EC 1.1.1.100). Catalysed by 3-oxoacyl-[acyl-carrier protein] reductase: fabG1, ymfI, fabG3, ytkK.
27. (3R)-3-Hydroxypalmitoyl-[acyl-carrier protein] <=> trans-Hexadec-2-enoyl-[acp]. (3R)-3-Hydroxypalmitoyl-[acyl-carrier protein] <=> trans-Hexadec-2-enoyl-[acp] + H2O (R04544, EC 4.2.1.59). Catalysed by 3-hydroxyacyl-[acyl-carrier-protein] dehydratase: fabZ.
28. trans-Hexadec-2-enoyl-[acp] <=> Hexadecanoyl-[acp]. Hexadecanoyl-[acp] + NAD+ <=> trans-Hexadec-2-enoyl-[acp] + NADH + H+ (R04969, EC 1.3.1.9). Catalysed by enoyl-[acyl-carrier protein] reductase I: fabI. Alternatively: Hexadecanoyl-[acp] + NADP+ <=> trans-Hexadec-2-enoyl-[acp] + NADPH + H+ (R04970, EC 1.3.1.10, 1.3.1.104). Catalysed by enoyl-[acyl-carrier protein] reductase I: fabI; enoyl-[acyl-carrier protein] reductase III: fabL.

Fatty acid biosynthesis, initiation (module M00082, complete in this genome):
1. Acetyl-CoA <=> Malonyl-CoA. ATP + Acetyl-CoA + HCO3- <=> ADP + Orthophosphate + Malonyl-CoA (R00742, EC 6.4.1.2). Catalysed by acetyl-CoA carboxylase, biotin carboxylase subunit: yngHA (BAMF_1932), accC (BAMF_2338); acetyl-CoA carboxylase carboxyl transferase subunit alpha: accA (BAMF_2723); acetyl-CoA carboxylase carboxyl transferase subunit beta: accD (BAMF_2724); acetyl-CoA carboxylase biotin carboxyl carrier protein: RBAM018360 (BAMF_1931), accB (BAMF_2339).
2. Malonyl-CoA => Malonyl-[acyl-carrier protein]. Malonyl-CoA + Acyl-carrier protein <=> CoA + Malonyl-[acyl-carrier protein] (R01626, EC 2.3.1.39). Catalysed by [acyl-carrier-protein] S-malonyltransferase: fabD (BAMF_1662), ituD (BAMF_1914).
3. From the substrate of step 1: Acetyl-CoA => Acetyl-[acyl-carrier protein]. Reaction R01624. No gene is listed for this step.
4. Acetyl-[acyl-carrier protein] + Malonyl-[acyl-carrier protein] => Acetoacetyl-[acp]. Reaction R04355 (RBAM_006010, fabF), as in step 1 of module M00083.
- Alternative to steps 3-4: Acetyl-CoA + Malonyl-[acyl-carrier protein] => Acetoacetyl-[acp]. Acetyl-CoA + Malonyl-[acyl-carrier protein] <=> Acetoacetyl-[acp] + CoA + CO2 (R10707, EC 2.3.1.180). Catalysed by 3-oxoacyl-[acyl-carrier-protein] synthase III: fabHB (BAMF_1110), fabHA (BAMF_1206).

Further reactions:
- Hexadecanoic acid => Palmitoyl-CoA. ATP + Hexadecanoic acid + CoA <=> AMP + Palmitoyl-CoA + Diphosphate (R01280, EC 6.2.1.3). Catalysed by long-chain-fatty-acid---CoA ligase: lcfB (BAMF_1116), lcfA (BAMF_2661).
- Acyl-[acyl-carrier protein] + Malonyl-[acyl-carrier protein] => 3-Oxoacyl-[acyl-carrier protein]. Acyl-[acyl-carrier protein] + Malonyl-[acyl-carrier protein] <=> 3-Oxoacyl-[acyl-carrier protein] + CO2 + Acyl-carrier protein (R02768, EC 2.3.1.179). Catalysed by 3-oxoacyl-[acyl-carrier-protein] synthase II: RBAM_006010, fabF.
- 3-Oxoacyl-[acyl-carrier protein] <=> (3R)-3-Hydroxyacyl-[acyl-carrier protein]. (3R)-3-Hydroxyacyl-[acyl-carrier protein] + NADP+ <=> 3-Oxoacyl-[acyl-carrier protein] + NADPH + H+ (R02767, EC 1.1.1.100). Catalysed by 3-oxoacyl-[acyl-carrier protein] reductase: fabG1, ymfI, fabG3, ytkK.
- (3R)-3-Hydroxyacyl-[acyl-carrier protein] <=> trans-2,3-Dehydroacyl-[acyl-carrier protein]. (3R)-3-Hydroxyacyl-[acyl-carrier protein] <=> trans-2,3-Dehydroacyl-[acyl-carrier protein] + H2O (R10208, EC 4.2.1.59). Catalysed by 3-hydroxyacyl-[acyl-carrier-protein] dehydratase: fabZ.
- trans-2,3-Dehydroacyl-[acyl-carrier protein] <=> Acyl-[acyl-carrier protein]. Acyl-[acyl-carrier protein] + NAD+ <=> trans-2,3-Dehydroacyl-[acyl-carrier protein] + NADH + H+ (R01403, EC 1.3.1.9). Catalysed by enoyl-[acyl-carrier protein] reductase I: fabI.
- trans-2,3-Dehydroacyl-[acyl-carrier protein] <=> Acyl-[acyl-carrier protein]. Acyl-[acyl-carrier protein] + NADP+ <=> trans-2,3-Dehydroacyl-[acyl-carrier protein] + NADPH + H+ (R01404, EC 1.3.1.10, 1.3.1.104). Catalysed by enoyl-[acyl-carrier protein] reductase I: fabI; enoyl-[acyl-carrier protein] reductase III: fabL.
- Hexadecanoyl-[acp] + Malonyl-[acyl-carrier protein] => 3-Oxostearoyl-[acp]. Hexadecanoyl-[acp] + Malonyl-[acyl-carrier protein] <=> 3-Oxostearoyl-[acp] + Acyl-carrier protein + CO2 (R07762, EC 2.3.1.179). Catalysed by 3-oxoacyl-[acyl-carrier-protein] synthase II: RBAM_006010, fabF.
- 3-Oxostearoyl-[acp] <=> (3R)-3-Hydroxyoctadecanoyl-[acyl-carrier protein]. 3-Oxostearoyl-[acp] + NADPH + H+ <=> (3R)-3-Hydroxyoctadecanoyl-[acyl-carrier protein] + NADP+ (R07763, EC 1.1.1.100). Catalysed by 3-oxoacyl-[acyl-carrier protein] reductase: fabG1, ymfI, fabG3, ytkK.
- (3R)-3-Hydroxyoctadecanoyl-[acyl-carrier protein] <=> (2E)-Octadecenoyl-[acp]. (3R)-3-Hydroxyoctadecanoyl-[acyl-carrier protein] <=> (2E)-Octadecenoyl-[acp] + H2O (R07764, EC 2.3.1.-, 4.2.1.-). Catalysed by 3-hydroxyacyl-[acyl-carrier-protein] dehydratase: fabZ.
- (2E)-Octadecenoyl-[acp] <=> Octadecanoyl-[acyl-carrier protein]. (2E)-Octadecenoyl-[acp] + NADH + H+ <=> Octadecanoyl-[acyl-carrier protein] + NAD+ (R07765, EC 1.3.1.9). Catalysed by enoyl-[acyl-carrier protein] reductase I: fabI.
- Long-chain fatty acid => Long-chain acyl-CoA. ATP + Long-chain fatty acid + CoA <=> AMP + Diphosphate + Long-chain acyl-CoA (R00390, EC 6.2.1.3). Catalysed by long-chain-fatty-acid---CoA ligase: lcfB, lcfA.

Other genes on the map:
- acpA (BAMF_1664): acyl carrier protein [K02078]

Modules complete in this genome:
- beta-Oxidation, acyl-CoA synthesis (M00086)
- Fatty acid biosynthesis, initiation (M00082)
- Fatty acid biosynthesis, elongation (M00083)
